One subsystem of AGORA2 Staphylococcus aureus M0964, a genome-scale metabolic model of Staphylococcus aureus M0964, version 2.01: 4 reactions and 4 genes.

- Adenine + 5-Phospho-alpha-D-ribose 1-diphosphate -> AMP + Diphosphate in the cytosol. Adenine Phosphoribosyltransferase (EC 2.4.2.7, 2.4.2.8), encoded by WUM_RS11980.
- Guanine + 5-Phospho-alpha-D-ribose 1-diphosphate -> GMP + Diphosphate in the cytosol. Guanine Phosphoribosyltransferase (EC 2.4.2.22, 2.4.2.7, 2.4.2.8), encoded by WUM_RS06180.
- Hypoxanthine + 5-Phospho-alpha-D-ribose 1-diphosphate -> IMP + Diphosphate in the cytosol. Hypoxanthine Phosphoribosyltransferase (Hypoxanthine) (EC 2.4.2.8), encoded by WUM_RS06180.
- 5-Phospho-alpha-D-ribose 1-diphosphate + uracil -> Diphosphate + UMP in the cytosol. uracil phosphoribosyltransferase (EC 2.4.2.9), encoded by WUM_RS09530 and (WUM_RS09530 or WUM_RS14405).

Subsystem: Nucleotide salvage pathway